Thiamine metabolism in Collinsella tanakaei YIT 12063
Subsystem of AGORA 1.03 Collinsella tanakaei YIT 12063, a genome-scale metabolic model of Collinsella tanakaei YIT 12063. It holds 3 reactions and 4 genes.

reaction | equation | compartment | EC | gene rule | PMID
THZPSN: thiazole phosphate synthesis | ATP + L-cysteine + 1-deoxy-D-xylulose 5-phosphate + L-tyrosine -> 4-Hydroxy-benzyl alcohol + 4-Methyl-5-(2-phosphoethyl)-thiazole + L-alanine + AMP + CO2 + H2O + H+ + Diphosphate | cytosol | - | unknown genes and (g.27481.CDS.1968 or g.27481.CDS.686) and unknown gene and g.27481.CDS.270 and unknown gene | -
TMDPK: Thiamin Pyrophosphokinase (Ec 2.7.6.2) | ATP + Thiamin -> AMP + H+ + Thiamine diphosphate | cytosol | 2.7.6.2 | unknown gene | -
TMN: thiaminase | H2O + Thiamin -> 4-Amino-5-hydroxymethyl-2-methylpyrimidine + 4-Methyl-5-(2-hydroxyethyl)-thiazole + H+ | cytosol | 3.5.99.2 | g.27481.CDS.1612 | -

Genes: g.27481.CDS.1968, g.27481.CDS.686, g.27481.CDS.270, g.27481.CDS.1612